Lactobacillus paracasei subsp. paracasei ATCC 25302 (Tjmoutinho/Lactobacillus): Citrate cycle (TCA cycle)
Organism: Lacticaseibacillus paracasei subsp. paracasei ATCC 25302 = DSM 5622 = JCM 8130
3 reactions and 2 genes.
The model file names no subsystems; reactions are grouped by the subsystem or pathway that their identifiers have in BiGG, VMH, KEGG or MetaCyc, so a group may be only a fragment of its pathway.

- L-Malate <-> H2O + Fumarate in the cytosol. (S)-malate hydro-lyase (fumarate-forming) (EC 4.2.1.2), encoded by 525337_._3_._peg_._1406.
- Lipoamide + 3-Carboxy-1-hydroxypropyl-ThPP <-> TPP + S-Succinyldihydrolipoamide in the cytosol. 3-Carboxy-1-hydroxypropyl-ThPP:lipoamde (EC 1.2.4.2), encoded by 525337_._3_._peg_._1237.
- 2-Oxoglutarate + TPP + H+ -> CO2 + 3-Carboxy-1-hydroxypropyl-ThPP in the cytosol. 2-Oxoglutarate:Thiamin diphosphate 2-oxidoreductase(decarboxylating (EC 1.2.4.2), encoded by 525337_._3_._peg_._1237.